Water-water cycle in Arabidopsis thaliana
Subsystem of Model Exported from COBRA Toolbox (emilpaulitz/PCM), a genome-scale metabolic model of Arabidopsis thaliana. It holds 7 reactions and 47 genes.

reaction | equation | compartment | EC | gene rule | PMID
R00275: superoxide:superoxide oxidoreductase | 2 H+, proton + 2 Superoxide ⇌ O2, oxygen + Hydrogen peroxide | chloroplast | 1.15.1.1 | LOC115700608 or LOC115721697 | -
O2redPSI_h: Mehler reaction, oxygen reduction from PSI | O2, oxygen + Reduced ferredoxin → Oxidized ferredoxin + Superoxide | chloroplast | 1.97.1.12 | (psaB_photosystem_I_P700_apoprotein_A2 and psaA_photosystem_I_P700_apoprotein_A1 and psaI_photosystem_I_subunit_VIII and psaJ_photosystem_I_subunit_IX and psaC_photosystem_I_subunit_VII and lcl_NC_044376.1_prot_XP_030507570.1_1938 and PSAO and lcl_NC_044378.1_prot_XP_030481388.1_1744 and PSAF and lcl_NC_044371.1_prot_XP_030491785.1_4679 and PSAG and PSAE-2 and PSI-P and PSAL and PSAN) or (psaB_photosystem_I_P700_apoprotein_A2 and psaA_photosystem_I_P700_apoprotein_A1 and psaI_photosystem_I_subunit_VIII and psaJ_photosystem_I_subunit_IX and psaC_photosystem_I_subunit_VII and lcl_NC_044376.1_prot_XP_030507570.1_1938 and PSAO and lcl_NC_044378.1_prot_XP_030481388.1_1744 and PSAF and PSAG and PSAE-2 and PSI-P and lcl_NC_044371.1_prot_XP_030491785.1_4679 and PSAL and PSAN) or (psaB_photosystem_I_P700_apoprotein_A2 and psaA_photosystem_I_P700_apoprotein_A1 and psaI_photosystem_I_subunit_VIII and psaJ_photosystem_I_subunit_IX and psaC_photosystem_I_subunit_VII and lcl_NC_044376.1_prot_XP_030507570.1_1938 and PSAO and lcl_NC_044378.1_prot_XP_030481388.1_1744 and PSAF and lcl_NC_044371.1_prot_XP_030491785.1_4679 and PSAG and PSI-P and PSAL and PSAE-1 and PSAN) or (psaB_photosystem_I_P700_apoprotein_A2 and psaA_photosystem_I_P700_apoprotein_A1 and psaI_photosystem_I_subunit_VIII and psaJ_photosystem_I_subunit_IX and psaC_photosystem_I_subunit_VII and PSAO and lcl_NC_044378.1_prot_XP_030481388.1_1744 and PSAF and lcl_NC_044371.1_prot_XP_030491785.1_4679 and PSAG and PSAE-2 and PSI-P and lcl_NC_044376.1_prot_XP_030507570.1_1938 and PSAL and PSAN) or (psaB_photosystem_I_P700_apoprotein_A2 and psaA_photosystem_I_P700_apoprotein_A1 and psaI_photosystem_I_subunit_VIII and psaJ_photosystem_I_subunit_IX and psaC_photosystem_I_subunit_VII and lcl_NC_044376.1_prot_XP_030507570.1_1938 and PSAO and lcl_NC_044378.1_prot_XP_030481388.1_1744 and PSAF and PSAG and PSI-P and lcl_NC_044371.1_prot_XP_030491785.1_4679 and PSAL and PSAE-1 and PSAN) or (psaB_photosystem_I_P700_apoprotein_A2 and psaA_photosystem_I_P700_apoprotein_A1 and psaI_photosystem_I_subunit_VIII and psaJ_photosystem_I_subunit_IX and psaC_photosystem_I_subunit_VII and PSAO and lcl_NC_044378.1_prot_XP_030481388.1_1744 and PSAF and PSAG and PSAE-2 and PSI-P and lcl_NC_044371.1_prot_XP_030491785.1_4679 and lcl_NC_044376.1_prot_XP_030507570.1_1938 and PSAL and PSAN) or (psaB_photosystem_I_P700_apoprotein_A2 and psaA_photosystem_I_P700_apoprotein_A1 and psaI_photosystem_I_subunit_VIII and psaJ_photosystem_I_subunit_IX and psaC_photosystem_I_subunit_VII and PSAO and lcl_NC_044378.1_prot_XP_030481388.1_1744 and PSAF and lcl_NC_044371.1_prot_XP_030491785.1_4679 and PSAG and PSI-P and lcl_NC_044376.1_prot_XP_030507570.1_1938 and PSAL and PSAE-1 and PSAN) or (psaB_photosystem_I_P700_apoprotein_A2 and psaA_photosystem_I_P700_apoprotein_A1 and psaI_photosystem_I_subunit_VIII and psaJ_photosystem_I_subunit_IX and psaC_photosystem_I_subunit_VII and PSAO and lcl_NC_044378.1_prot_XP_030481388.1_1744 and PSAF and PSAG and PSI-P and lcl_NC_044371.1_prot_XP_030491785.1_4679 and lcl_NC_044376.1_prot_XP_030507570.1_1938 and PSAL and PSAE-1 and PSAN) | -
PSI_h: photosystem I | Oxidized ferredoxin + Photon + Reduced plastocyanin → Reduced ferredoxin + Oxidized plastocyanin | chloroplast | 1.97.1.12 | (psaB_photosystem_I_P700_apoprotein_A2 and psaA_photosystem_I_P700_apoprotein_A1 and psaI_photosystem_I_subunit_VIII and psaJ_photosystem_I_subunit_IX and psaC_photosystem_I_subunit_VII and lcl_NC_044376.1_prot_XP_030507570.1_1938 and PSAO and lcl_NC_044378.1_prot_XP_030481388.1_1744 and PSAF and lcl_NC_044371.1_prot_XP_030491785.1_4679 and PSAG and PSAE-2 and PSI-P and PSAL and PSAN) or (psaB_photosystem_I_P700_apoprotein_A2 and psaA_photosystem_I_P700_apoprotein_A1 and psaI_photosystem_I_subunit_VIII and psaJ_photosystem_I_subunit_IX and psaC_photosystem_I_subunit_VII and lcl_NC_044376.1_prot_XP_030507570.1_1938 and PSAO and lcl_NC_044378.1_prot_XP_030481388.1_1744 and PSAF and PSAG and PSAE-2 and PSI-P and lcl_NC_044371.1_prot_XP_030491785.1_4679 and PSAL and PSAN) or (psaB_photosystem_I_P700_apoprotein_A2 and psaA_photosystem_I_P700_apoprotein_A1 and psaI_photosystem_I_subunit_VIII and psaJ_photosystem_I_subunit_IX and psaC_photosystem_I_subunit_VII and lcl_NC_044376.1_prot_XP_030507570.1_1938 and PSAO and lcl_NC_044378.1_prot_XP_030481388.1_1744 and PSAF and lcl_NC_044371.1_prot_XP_030491785.1_4679 and PSAG and PSI-P and PSAL and PSAE-1 and PSAN) or (psaB_photosystem_I_P700_apoprotein_A2 and psaA_photosystem_I_P700_apoprotein_A1 and psaI_photosystem_I_subunit_VIII and psaJ_photosystem_I_subunit_IX and psaC_photosystem_I_subunit_VII and PSAO and lcl_NC_044378.1_prot_XP_030481388.1_1744 and PSAF and lcl_NC_044371.1_prot_XP_030491785.1_4679 and PSAG and PSAE-2 and PSI-P and lcl_NC_044376.1_prot_XP_030507570.1_1938 and PSAL and PSAN) or (psaB_photosystem_I_P700_apoprotein_A2 and psaA_photosystem_I_P700_apoprotein_A1 and psaI_photosystem_I_subunit_VIII and psaJ_photosystem_I_subunit_IX and psaC_photosystem_I_subunit_VII and lcl_NC_044376.1_prot_XP_030507570.1_1938 and PSAO and lcl_NC_044378.1_prot_XP_030481388.1_1744 and PSAF and PSAG and PSI-P and lcl_NC_044371.1_prot_XP_030491785.1_4679 and PSAL and PSAE-1 and PSAN) or (psaB_photosystem_I_P700_apoprotein_A2 and psaA_photosystem_I_P700_apoprotein_A1 and psaI_photosystem_I_subunit_VIII and psaJ_photosystem_I_subunit_IX and psaC_photosystem_I_subunit_VII and PSAO and lcl_NC_044378.1_prot_XP_030481388.1_1744 and PSAF and PSAG and PSAE-2 and PSI-P and lcl_NC_044371.1_prot_XP_030491785.1_4679 and lcl_NC_044376.1_prot_XP_030507570.1_1938 and PSAL and PSAN) or (psaB_photosystem_I_P700_apoprotein_A2 and psaA_photosystem_I_P700_apoprotein_A1 and psaI_photosystem_I_subunit_VIII and psaJ_photosystem_I_subunit_IX and psaC_photosystem_I_subunit_VII and PSAO and lcl_NC_044378.1_prot_XP_030481388.1_1744 and PSAF and lcl_NC_044371.1_prot_XP_030491785.1_4679 and PSAG and PSI-P and lcl_NC_044376.1_prot_XP_030507570.1_1938 and PSAL and PSAE-1 and PSAN) or (psaB_photosystem_I_P700_apoprotein_A2 and psaA_photosystem_I_P700_apoprotein_A1 and psaI_photosystem_I_subunit_VIII and psaJ_photosystem_I_subunit_IX and psaC_photosystem_I_subunit_VII and PSAO and lcl_NC_044378.1_prot_XP_030481388.1_1744 and PSAF and PSAG and PSI-P and lcl_NC_044371.1_prot_XP_030491785.1_4679 and lcl_NC_044376.1_prot_XP_030507570.1_1938 and PSAL and PSAE-1 and PSAN) | -
R00644: L-ascorbate:hydrogen-peroxide oxidoreductase | Hydrogen peroxide + Ascorbate → 2 H2O, water + Dehydroascorbate | chloroplast | 1.11.1.11 | LOC115707840 or lcl_NC_044370.1_prot_XP_030491786.1_1981 or lcl_NC_044370.1_prot_XP_030491794.1_1980 or lcl_NC_044370.1_prot_XP_030491802.1_1982 | -
PSII_h: photosystem II | 2 H2O, water [chloroplast] + 4 H+, proton [chloroplast] + 4 Photon [chloroplast] + 2 Plastoquinone-9 [chloroplast] → O2, oxygen [chloroplast] + 2 Plastoquinol-9 [chloroplast] + 4 H+, proton [thylakoidLumen] | several | 1.10.3.9 | (psbA_photosystem_II_protein_D1 and psbK_photosystem_II_protein_K and psbI_photosystem_II_protein_I and psbM_photosystem_II_protein_M and psbD_photosystem_II_protein_D2 and psbC_photosystem_II_CP43_chlorophyll_apoprotein and lhbA_LhbA and psbJ_photosystem_II_protein_J and psbL_photosystem_II_protein_L and psbF_photosystem_II_cytochrome_b559_beta_subunit and psbE_photosystem_II_cytochrome_b559_alpha_subunit and psbB and psbT_photosystem_II_protein_T and psbN_photosystem_II_protein_N and psbH_photosystem_II_phosphoprotein and PSBP-1 and NPQ4 and PSBY and lcl_NC_044371.1_prot_XP_030489764.1_3220 and PSBX and PSBW and PSBTN and lcl_NC_044373.1_prot_XP_030496367.1_2779 and PSBQ-2) or (psbA_photosystem_II_protein_D1 and psbK_photosystem_II_protein_K and psbI_photosystem_II_protein_I and psbM_photosystem_II_protein_M and psbD_photosystem_II_protein_D2 and psbC_photosystem_II_CP43_chlorophyll_apoprotein and lhbA_LhbA and psbJ_photosystem_II_protein_J and psbL_photosystem_II_protein_L and psbF_photosystem_II_cytochrome_b559_beta_subunit and psbE_photosystem_II_cytochrome_b559_alpha_subunit and psbB and psbT_photosystem_II_protein_T and psbN_photosystem_II_protein_N and psbH_photosystem_II_phosphoprotein and PSBP-1 and NPQ4 and PSBY and lcl_NC_044371.1_prot_XP_030489764.1_3220 and PSBX and PSBW and PSBTN and lcl_NC_044373.1_prot_XP_030496367.1_2779 and PSBQA) or (psbA_photosystem_II_protein_D1 and psbK_photosystem_II_protein_K and psbI_photosystem_II_protein_I and psbM_photosystem_II_protein_M and psbD_photosystem_II_protein_D2 and psbC_photosystem_II_CP43_chlorophyll_apoprotein and lhbA_LhbA and psbJ_photosystem_II_protein_J and psbL_photosystem_II_protein_L and psbF_photosystem_II_cytochrome_b559_beta_subunit and psbE_photosystem_II_cytochrome_b559_alpha_subunit and psbB and psbT_photosystem_II_protein_T and psbN_photosystem_II_protein_N and psbH_photosystem_II_phosphoprotein and PSBP-1 and NPQ4 and PSBY and lcl_NC_044371.1_prot_XP_030489764.1_3220 and PSBX and PSBW and PSBTN and PSBQ-2 and lcl_NC_044373.1_prot_XP_030496367.1_2779) or (psbA_photosystem_II_protein_D1 and psbK_photosystem_II_protein_K and psbI_photosystem_II_protein_I and psbM_photosystem_II_protein_M and psbD_photosystem_II_protein_D2 and psbC_photosystem_II_CP43_chlorophyll_apoprotein and lhbA_LhbA and psbJ_photosystem_II_protein_J and psbL_photosystem_II_protein_L and psbF_photosystem_II_cytochrome_b559_beta_subunit and psbE_photosystem_II_cytochrome_b559_alpha_subunit and psbB and psbT_photosystem_II_protein_T and psbN_photosystem_II_protein_N and psbH_photosystem_II_phosphoprotein and PSBP-1 and NPQ4 and PSBY and lcl_NC_044371.1_prot_XP_030489764.1_3220 and PSBX and PSBW and PSBTN and PSBQA and lcl_NC_044373.1_prot_XP_030496367.1_2779) | -
R03186: rxn02280 | 2 Monodehydroascorbate ⇌ Ascorbate + Dehydroascorbate | chloroplast | 1.11.1.11 | LOC115707840 or lcl_NC_044370.1_prot_XP_030491786.1_1981 or lcl_NC_044370.1_prot_XP_030491794.1_1980 or lcl_NC_044370.1_prot_XP_030491802.1_1982 | -
R09540: L-ascorbate peroxidase | Hydrogen peroxide + 2 Ascorbate → 2 H2O, water + 2 Monodehydroascorbate | chloroplast | 1.11.1.11 | LOC115707840 or lcl_NC_044370.1_prot_XP_030491786.1_1981 or lcl_NC_044370.1_prot_XP_030491794.1_1980 or lcl_NC_044370.1_prot_XP_030491802.1_1982 | -